Cardiolipin Biosynthesis CL(i-12:0/i-18:0/a-21:0/a-17:0) (SMP0053076, PW053984)

Organism: Homo sapiens
Category: Disease

Description:
Cardiolipin (CL) is an important component of the inner mitochondrial membrane where it constitutes about 20% of the total lipid composition. It is essential for the optimal function of numerous enzymes that are involved in mitochondrial energy metabolism. (Wikipedia) Cardiolipin biosynthesis occurs mainly in the mitochondria, but there also exists an alternative synthesis route for CDP-diacylglycerol that takes place in the endoplasmic reticulum. This second route may supplement this pathway. All membrane-localized enzymes are coloured dark green in the image. First, dihydroxyacetone phosphate (or glycerone phosphate) from glycolysis is used by the cytosolic enzyme glycerol-3-phosphate dehydrogenase [NAD(+)] to synthesize sn-glycerol 3-phosphate. Second, the mitochondrial outer membrane enzyme glycerol-3-phosphate acyltransferase esterifies an acyl-group to the sn-1 position of sn-glycerol 3-phosphate to form 1-acyl-sn-glycerol 3-phosphate (lysophosphatidic acid or LPA). Third, the enzyme 1-acyl-sn-glycerol-3-phosphate acyltransferase converts LPA into phosphatidic acid (PA or 1,2-diacyl-sn-glycerol 3-phosphate) by esterifying an acyl-group to the sn-2 position of the glycerol backbone. PA is then transferred to the inner mitochondrial membrane to continue cardiolipin synthesis. Fourth, magnesium-dependent phosphatidate cytidylyltransferase catalyzes the conversion of PA into CDP-diacylglycerol. Fifth, CDP-diacylglycerol--glycerol-3-phosphate 3-phosphatidyltransferase synthesizes phosphatidylglycerophosphate (PGP). Sixth, phosphatidylglycerophosphatase and protein-tyrosine phosphatase dephosphorylates PGP to form phosphatidylglycerol (PG). Last, cardiolipin synthase catalyzes the synthesis of cardiolipin by transferring a phosphatidyl group from a second CDP-diacylglycerol to PG. It requires a divalent metal cation cofactor. Newly synthesized cardiolipins undergo remodeling, a process carried out by the enzyme tafazzin. A mutated tafazzin gene disrupts this post-synthetic remodeling and causes Barth syndrome (BTHS), an X-linked human disease (PMID: 16973164). BTHS patients seem to lack acyl specificity and consequently, many potential cardiolipin species can exist (PMID: 16226238).

Proteins:
Phosphatidate cytidylyltransferase 2 (CDS2, O95674); Cardiolipin synthase (CRLS1, Q9UJA2); CDP-diacylglycerol--glycerol-3-phosphate 3-phosphatidyltransferase, mitochondrial (PGS1, Q32NB8); Glycerol-3-phosphate acyltransferase 1, mitochondrial (GPAM, Q9HCL2); Glycerol-3-phosphate dehydrogenase [NAD(+)], cytoplasmic (GPD1, P21695); Phosphatidylglycerophosphatase and protein-tyrosine phosphatase 1 (PTPMT1, Q8WUK0); 1-acyl-sn-glycerol-3-phosphate acyltransferase epsilon (AGPAT5, Q9NUQ2)

Metabolites:
CDP-DG(a-21:0/a-17:0); CDP-DG(i-12:0/i-18:0); CL(i-12:0/i-18:0/a-21:0/a-17:0); Coenzyme A; Cytidine monophosphate; Cytidine triphosphate; Dihydroxyacetone phosphate; Glycerol 3-phosphate; Hydrogen Ion; Isododecanoyl-CoA; Isooctadecanoyl-CoA; LPA(i-12:0/0:0); NAD; NADH; PA(i-12:0/i-18:0); PG(i-12:0/i-18:0); PGP(i-12:0/i-18:0); Phosphate; Pyrophosphate; Water

Reactions:
1. NADH + Dihydroxyacetone phosphate + Hydrogen Ion => NAD + Glycerol 3-phosphate; catalysed by Glycerol-3-phosphate dehydrogenase [NAD(+)], cytoplasmic (GPD1)
2. Isododecanoyl-CoA + Glycerol 3-phosphate => Coenzyme A + LPA(i-12:0/0:0); catalysed by Glycerol-3-phosphate acyltransferase 1, mitochondrial (GPAM)
3. LPA(i-12:0/0:0) + Isooctadecanoyl-CoA => Coenzyme A + PA(i-12:0/i-18:0); catalysed by 1-acyl-sn-glycerol-3-phosphate acyltransferase epsilon (AGPAT5)
4. Cytidine triphosphate + PA(i-12:0/i-18:0) => CDP-DG(i-12:0/i-18:0) + Pyrophosphate; catalysed by Phosphatidate cytidylyltransferase 2 (CDS2); EC 2.7.7.41
5. CDP-DG(i-12:0/i-18:0) + Glycerol 3-phosphate => Cytidine monophosphate + PGP(i-12:0/i-18:0); catalysed by CDP-diacylglycerol--glycerol-3-phosphate 3-phosphatidyltransferase, mitochondrial (PGS1); EC 2.7.8.5
6. Water + PGP(i-12:0/i-18:0) => PG(i-12:0/i-18:0) + Phosphate; catalysed by Phosphatidylglycerophosphatase and protein-tyrosine phosphatase 1 (PTPMT1)
7. CDP-DG(a-21:0/a-17:0) + PG(i-12:0/i-18:0) => Cytidine monophosphate + CL(i-12:0/i-18:0/a-21:0/a-17:0); catalysed by Cardiolipin synthase (CRLS1)

Linked pathways:
Glycolysis via Dihydroxyacetone phosphate

References:
PMID 16678169, PMID 21173190, PMID 22409430, PMID 18238778, PMID 16460752, PMID 24549054, PMID 7772607, PMID 14702039, PMID 17974005